GCA_002925905.1 (dienerlab/2026_strain_course): L-glutamate degradation XI (reductive Stickland reaction)
Organism: an organism or community that the file does not name
13 reactions and 9 genes.

- H2O + NAD + L-Glutamate <-> H+ + NH3 + NADH + 2-Oxoglutarate in the cytosol. L-Glutamate:NAD+ oxidoreductase (deaminating) (EC 1.4.1.3), encoded by PRDB01000007_1_24 or PRDB01000024_1_7. KEGG R00243; MetaNetX MNXR100085.
- NAD + (S)-2-Hydroxyglutarate <-> H+ + NADH + 2-Oxoglutarate in the cytosol. (S)-alpha-hydroxyglutarate dehydrogenase (EC 1.1.1.399), encoded by PRDB01000015_1_2. MetaNetX MNXR95630.
- NAD + 2-Hydroxyglutarate <-> H+ + NADH + 2-Oxoglutarate in the cytosol. rxn11732 (EC 1.1.1.399), encoded by PRDB01000015_1_2. KEGG R08198; MetaNetX MNXR111769.
- NAD + (R)-2-Hydroxyglutarate <-> H+ + NADH + 2-Oxoglutarate in the cytosol. KETOGLUTREDUCT-RXN (EC 1.1.1.399), encoded by PRDB01000015_1_2.
- Propionate + Lactoyl-CoA <-> H+ + L-Lactate + Propionyl-CoA in the cytosol. lactoyl-CoA:propanoate CoA-transferase (EC 2.8.3.1), encoded by (PRDB01000006_1_120 and PRDB01000006_1_121) or PRDB01000006_1_144. KEGG R01449; MetaNetX MNXR106999.
- Acetyl-CoA + Propionate <-> Acetate + Propionyl-CoA in the cytosol. Acetyl-CoA:propanoate CoA-transferase (EC 2.8.3.1), encoded by (PRDB01000006_1_120 and PRDB01000006_1_121) or PRDB01000006_1_144. KEGG R00928; MetaNetX MNXR106755.
- Acetate + Butyryl-CoA <-> Acetyl-CoA + Butyrate in the cytosol. Butanoyl-CoA:acetate CoA-transferase (EC 2.8.3.1, 2.8.3.8), encoded by PRDB01000006_1_120 and PRDB01000006_1_121. KEGG R01179; MetaNetX MNXR106854.
- Acetate + Acetoacetyl-CoA <-> Acetyl-CoA + Acetoacetate in the cytosol. Acetoacetyl-CoA:acetate CoA-transferase (EC 2.8.3.1, 2.8.3.8), encoded by PRDB01000004_1_5. KEGG R01359; MetaNetX MNXR95193.
- Acetate + Lactoyl-CoA <-> H+ + L-Lactate + Acetyl-CoA in the cytosol. rxn03798 (EC 2.8.3.1), encoded by (PRDB01000006_1_120 and PRDB01000006_1_121) or PRDB01000006_1_144. KEGG R05508; MetaNetX MNXR109644.
- H+ + Acetyl-CoA + 3-Hydroxy-5-oxohexanoate <-> Acetate + 3-Hydroxy-5-oxohexanoyl-CoA in the cytosol. 3-hydroxy-5-oxohexanoyl-CoA:acetate CoA-transferase (EC 2.8.3.1, 2.8.3.8), encoded by PRDB01000006_1_120 and PRDB01000006_1_121. KEGG R07832; MetaNetX MNXR111417.
- Acetate + Acyl-CoA -> H+ + Acetyl-CoA + Alkanate in the cytosol. Acyl-CoA:acetate CoA-transferase (EC 2.8.3.1, 2.8.3.8), encoded by PRDB01000006_1_120 and PRDB01000006_1_121. KEGG R00393; MetaNetX MNXR106511.
- Acetyl-CoA + Hexanoate <-> Acetate + Hexanoyl-CoA in the cytosol. Acetyl-CoA:hexanoate-CoA transferase (EC 2.8.3.1, 2.8.3.8), encoded by PRDB01000006_1_120 and PRDB01000006_1_121.
- H2O + 2-amino-2-deoxyisochorismic acid -> H+ + Pyruvate + trans-2,3-dihydro-3-hydroxyanthranilic acid in the cytosol. phenazine-1-carboxylic acid synthesis, step 2 (EC 1.1.1.399), encoded by PRDB01000004_1_421 or PRDB01000008_1_154 or PRDB01000015_1_2. KEGG R11463; MetaNetX MNXR114758.

Genes: PRDB01000007_1_24, PRDB01000024_1_7, PRDB01000006_1_120, PRDB01000006_1_121, PRDB01000006_1_144, PRDB01000004_1_5, PRDB01000015_1_2, PRDB01000004_1_421, PRDB01000008_1_154